Organism: Saccharomyces cerevisiae
Category: Metabolite Pathway / Metabolic

Summary:
The biosynthesis of cardiolipin (CL) begins in the endoplasmic reticulum. Glycerone phosphate interacts with an NADPH resulting in the release of NADP and glycerol 3-phosphate. Glycerol 3-phosphate reacts with glycerol-3-phosphate O-acyltransferase resulting in the release of 1-acyl-sn-glycerol 3-phosphate (lysophosphatidic acid or LysoPA). The resulting compound reacts with an acyl-CoA via lysophosphatidate acyltransferase, resulting in the release of a phosphatidic acid (PA or 1,2-diacyl-sn-glycerol 3-phosphate). Phosphatidic acid is transported to the mitochondrial outer membrane. Once in, it gets transported into the mitochondrial inner membrane. The phosphatidic acid reacts with cytidine triphosphate through a phosphatidate cytidyltransferase resulting in the release of a CDP-diacylglycerol (CDP-DG). The resulting compound reacts with a glycerol 3-phosphate through a CDP-diacylglycerol-glycerol-3-phosphate 3-phosphatidyltransferase resulting in the release of cytidine monophosphate and phosphatidylglycerophosphate (PGP). PGP reacts with phosphatidylglycerophosphatase GEP4 resulting in the release of phosphatidylglycerol (PG). PG reacts with a CDP-DG through a cardiolipin synthase resulting in the release of CL and cytidine monophosphate. Cardiolipin remodelling begins with the removal of an acyl chain to form 1-monolysocardiolipin (1-MLCL) via the lipase Cld1p. This is followed by the enzyme Taz1p transferring an acyl chain from a phospholipid (e.g. phosphatidylcholine) to reform cardiolipin.

Reactions and transport:
1. Hydrogen Ion + Glycerone phosphate + NADPH => NADP + Glycerol 3-phosphate
2. (2E)-Hexadecenoyl-CoA + Glycerol 3-phosphate => Coenzyme A + 1-palmitoylglycerol 3-phosphate; catalysed by Glycerol-3-phosphate O-acyltransferase (GPT2, SCT1)
3. Palmityl-CoA + 1-palmitoylglycerol 3-phosphate => Coenzyme A + PA(15:1(9Z)/15:1(9Z)); catalysed by oleoyl-CoA: lysophosphatidate acyltransferase (LOA1, ALE1, TGL4, SLC1, TGL5)
4. Transport: PA(15:1(9Z)/15:1(9Z)) [Mitochondrial Outer Membrane] => PA(15:1(9Z)/15:1(9Z)) [Inner Membrane]; transporter: Ups1/Mdm35p heterodimer (UPS1, MDM35)
5. Transport: PA(15:1(9Z)/15:1(9Z)) [Endoplasmic Reticulum] => PA(15:1(9Z)/15:1(9Z)) [Mitochondrial Outer Membrane]; transporter: ERMES COMPLEX (MMM1, MDM12, MDM10, MDM34)
6. Cytidine triphosphate + Hydrogen Ion + PA(15:1(9Z)/15:1(9Z)) => CDP-DG(15:1(9Z)/15:1(9Z)) + Pyrophosphate; catalysed by Phosphatidate cytidylyltransferase (CDS1, TAM41); EC 2.7.7.41
7. CDP-DG(15:1(9Z)/15:1(9Z)) + Glycerol 3-phosphate => PGP(15:1(9Z)/15:1(9Z)) + Cytidine monophosphate + Hydrogen Ion; catalysed by CDP-diacylglycerol--glycerol-3-phosphate 3-phosphatidyltransferase (PGS1); EC 2.7.8.5
8. PGP(15:1(9Z)/15:1(9Z)) + Water => PG(15:1(9Z)/15:1(9Z)) + Phosphate; catalysed by Phosphatidylglycerophosphatase GEP4, mitochondrial (GEP4); EC 3.1.3.27
9. PG(15:1(9Z)/15:1(9Z)) + CDP-DG(16:0/22:1(9Z)) => Cytidine monophosphate + Hydrogen Ion + CL(15:1(9Z)/15:1(9Z)/16:0/22:1(9Z)); catalysed by Cardiolipin synthase (CMP-forming) (CRD1); EC 2.7.8.41
10. CL(15:1(9Z)/15:1(9Z)/16:0/22:1(9Z)) => CL(15:1(9Z)/15:1(9Z)/16:0/22:1(9Z)) (the change is not specified)
11. CL(15:1(9Z)/15:1(9Z)/16:0/22:1(9Z)) => 1-MLCL(0:0/15:1(9Z)/15:1(9Z)/16:0); catalysed by lipase Cldp1 (CENPK1137D_3078)
12. 1-MLCL(0:0/15:1(9Z)/15:1(9Z)/16:0) => 2-MLCL(15:1(9Z)/15:1(9Z)/16:0/0:0)
13. 2-MLCL(15:1(9Z)/15:1(9Z)/16:0/0:0) => 2-MLCL(15:1(9Z)/15:1(9Z)/16:0/0:0) (the change is not specified)
14. 2-MLCL(15:1(9Z)/15:1(9Z)/16:0/0:0) => CL(15:1(9Z)/15:1(9Z)/16:0/22:1(9Z)); catalysed by transacylase Taz1p (CENPK1137D_1833)

Proteins:
Glycerol-3-phosphate O-acyltransferase 2 (GPT2, P36148); Glycerol-3-phosphate O-acyltransferase 1 (SCT1, P32784); acyl-CoA:lyso-phospholipid acyltransferase (ALE1, Q08548); Probable 1-acyl-sn-glycerol-3-phosphate acyltransferase (SLC1, P33333); Lipase 4 (TGL4, P36165); Lysophosphatidic acid:oleoyl-CoA acyltransferase 1 (LOA1, Q06508); Lipase 5 (TGL5, Q12043); CDP-diacylglycerol--glycerol-3-phosphate 3-phosphatidyltransferase (PGS1, P25578); Phosphatidate cytidylyltransferase, mitochondrial (TAM41, P53230); Phosphatidylglycerophosphatase GEP4, mitochondrial (GEP4, P38812); Protein UPS1, mitochondrial (UPS1, Q05776); Mitochondrial distribution and morphology protein 34 (MDM34, P53083); Phosphatidate cytidylyltransferase (CDS1, P38221); Mitochondrial distribution and morphology protein 35 (MDM35, O60200); Maintenance of mitochondrial morphology protein 1 (MMM1, P41800); Mitochondrial distribution and morphology protein 10 (MDM10, P18409); Mitochondrial distribution and morphology protein 12 (MDM12, Q92328); Cardiolipin synthase (CMP-forming) (CRD1, Q07560); lipase Cldp1 (CENPK1137D_3078, N1P9W4); transacylase Taz1p (CENPK1137D_1833, N1NWI7)

Metabolites:
(2E)-Hexadecenoyl-CoA; 1-MLCL(0:0/15:1(9Z)/15:1(9Z)/16:0); 1-palmitoylglycerol 3-phosphate; 2-MLCL(15:1(9Z)/15:1(9Z)/16:0/0:0); CDP-DG(15:1(9Z)/15:1(9Z)); CDP-DG(16:0/22:1(9Z)); CL(15:1(9Z)/15:1(9Z)/16:0/22:1(9Z)); Coenzyme A; Cytidine monophosphate; Cytidine triphosphate; Glycerol 3-phosphate; Glycerone phosphate; Hydrogen Ion; NADP; NADPH; PA(15:1(9Z)/15:1(9Z)); PG(15:1(9Z)/15:1(9Z)); PGP(15:1(9Z)/15:1(9Z)); Palmityl-CoA; Phosphate; Pyrophosphate; Water

References:
PMID 8196651, PMID 7961476, PMID 15210723, PMID 7476212, PMID 8789261, PMID 9169874, PMID 11544256, PMID 8196765, PMID 24374639, PMID 7608137, PMID 1332308, PMID 8972579, PMID 8203164

Pathway: Cardiolipin Biosynthesis CL(15:1(9Z)/15:1(9Z)/16:0/22:1(9Z)) (SMP0011381, PW012239)